A KEGG organism pathway
Organism: Paenibacillus sp. JNUCC32 (Prokaryotes > Bacteria > Bacilli > Paenibacillus)
Derived from the reference map by orthology, which does not show that the pathway is active here.
Only part of this genome's gene assignments is listed here.

Genes:
ligA (JNUCC32_27800): DNA ligase (NAD+) [K01972; EC 6.5.1.2]
dnaN (JNUCC32_25090): DNA polymerase III subunit beta [K02338; EC 2.7.7.7]
holA (JNUCC32_16730): DNA polymerase III subunit delta [K02340; EC 2.7.7.7]
holB (JNUCC32_25000): DNA polymerase III subunit delta' [K02341; EC 2.7.7.7]
JNUCC32_02920: 3'-5' exonuclease [K02342; EC 2.7.7.7]
dnaX (JNUCC32_24465): DNA polymerase III subunit gamma/tau [K02343; EC 2.7.7.7]
ssb (JNUCC32_25220): single-strand DNA-binding protein [K03111]
mutS (JNUCC32_13640): DNA mismatch repair protein MutS [K03555]
mutL (JNUCC32_13635): DNA mismatch repair protein MutL [K03572]
xseB (JNUCC32_14825): exodeoxyribonuclease VII small subunit [K03602; EC 3.1.11.6]
JNUCC32_04520: UvrD-helicase domain-containing protein [K03657; EC 5.6.2.4]
pcrA (JNUCC32_27795): DNA helicase PcrA [K03657; EC 5.6.2.4]
JNUCC32_00370: endonuclease MutS2 [K07456]
recJ (JNUCC32_17500): single-stranded-DNA-specific exonuclease [K07462; EC 3.1.-.-]

Name of this pathway: Mismatch repair - Paenibacillus sp. JNUCC32
KEGG pathway pajn03430
Class: Genetic Information Processing > Replication and repair

DNA mismatch repair (MMR) is a highly conserved biological pathway that plays a key role in maintaining genomic stability. MMR corrects DNA mismatches generated during DNA replication, thereby preventing mutations from becoming permanent in dividing cells. MMR also suppresses homologous recombination and was recently shown to play a role in DNA damage signaling. Defects in MMR are associated with genome-wide instability, predisposition to certain types of cancer including HNPCC, resistance to certain chemotherapeutic agents, and abnormalities in meiosis and sterility in mammalian systems. The Escherichia coli MMR pathway has been extensively studied and is well characterized. In E. coli, the mismatch-activated MutS-MutL-ATP complex licenses MutH to incise the nearest unmethylated GATC sequence. UvrD and an exonuclease generate a gap. This gap is filled by pol III and DNA ligase. The GATC sites are then methylated by Dam. Several human MMR proteins have been identified based on their homology to E. coli MMR proteins. These include human homologs of MutS and MutL. Although E. coli MutS and MutL proteins are homodimers, human MutS and MutL homologs are heterodimers. The role of hemimethylated dGATC sites as a signal for strand discrimination is not conserved from E. coli to human. Human MMR is presumed to be nick-directed in vivo, and is thought to discriminate daughter and template strands using a strand-specific nick.
